Pathway: Biosynthesis of secondary metabolites - Streptomyces sediminicola SCSIO 75703
KEGG pathway ssel01110
Organism: Streptomyces sediminicola SCSIO 75703
Genes are placed on KEGG's reference pathway by orthology. The organism may not use every step.
Only part of this genome's gene assignments is listed here.
Class: Pathway map

Ornithine-ammonia cycle (module M00978, complete in this genome)
1. Ammonia <=> L-Glutamine. Reaction R00253.
2. L-Glutamine <=> Carbamoyl phosphate. 2 ATP + L-Glutamine + HCO3- + H2O <=> 2 ADP + Orthophosphate + L-Glutamate + Carbamoyl phosphate (R00575, EC 6.3.5.5). Catalysed by carbamoyl-phosphate synthase large subunit: carB (VM636_25200); carbamoyl-phosphate synthase small subunit: carA (VM636_25195).
3. Carbamoyl phosphate <=> L-Citrulline. Carbamoyl phosphate + L-Ornithine <=> Orthophosphate + L-Citrulline (R01398, EC 2.1.3.3). Catalysed by ornithine carbamoyltransferase: argF (VM636_05960).
4. L-Citrulline <=> N-(L-Arginino)succinate. Reaction R01954.
5. N-(L-Arginino)succinate <=> L-Arginine. N-(L-Arginino)succinate <=> Fumarate + L-Arginine (R01086, EC 4.3.2.1). Catalysed by argininosuccinate lyase: argH (VM636_24745).
6. L-Arginine <=> CO2 + Ammonia. Reaction R13308.

Siroheme biosynthesis, glutamyl-tRNA => siroheme (module M00846, partly present)
1. L-Glutamyl-tRNA(Glu) <=> (S)-4-Amino-5-oxopentanoate. Reaction R04109.
2. (S)-4-Amino-5-oxopentanoate <=> 5-Aminolevulinate. Reaction R02272.
3. 5-Aminolevulinate <=> Porphobilinogen. 2 5-Aminolevulinate <=> Porphobilinogen + 2 H2O (R00036, EC 4.2.1.24). Catalysed by porphobilinogen synthase: hemB (VM636_13010).
4. Porphobilinogen <=> Hydroxymethylbilane. 4 Porphobilinogen + H2O <=> Hydroxymethylbilane + 4 Ammonia (R00084, EC 2.5.1.61). Catalysed by hydroxymethylbilane synthase: hemC (VM636_13200).
5. Hydroxymethylbilane <=> Uroporphyrinogen III. Reaction R03165.
6. Uroporphyrinogen III <=> Precorrin 2. 2 S-Adenosyl-L-methionine + Uroporphyrinogen III <=> 2 S-Adenosyl-L-homocysteine + Precorrin 2 (R03194, EC 2.1.1.107). Catalysed by uroporphyrin-III C-methyltransferase / precorrin-2 dehydrogenase / sirohydrochlorin ferrochelatase: cobA (VM636_24855).
7. Precorrin 2 <=> Sirohydrochlorin. Precorrin 2 + NAD+ <=> Sirohydrochlorin + NADH + H+ (R03947, EC 1.3.1.76). Catalysed by uroporphyrin-III C-methyltransferase / precorrin-2 dehydrogenase / sirohydrochlorin ferrochelatase: cobA.
8. Sirohydrochlorin <=> Siroheme. Siroheme + 2 H+ <=> Fe2+ + Sirohydrochlorin (R02864, EC 4.99.1.4). Catalysed by uroporphyrin-III C-methyltransferase / precorrin-2 dehydrogenase / sirohydrochlorin ferrochelatase: cobA.

Further reactions
- 15-cis-Phytoene <=> all-trans-Phytofluene. 15-cis-Phytoene + Acceptor <=> all-trans-Phytofluene + Reduced acceptor (R09692, EC 1.3.99.28, 1.3.99.29, 1.3.99.31). Catalysed by phytoene desaturase: crtI (VM636_28690).
- all-trans-Phytofluene <=> all-trans-zeta-Carotene. all-trans-Phytofluene + Acceptor <=> all-trans-zeta-Carotene + Reduced acceptor (R04787, EC 1.3.99.28, 1.3.99.29, 1.3.99.31). Catalysed by phytoene desaturase: crtI.
- all-trans-zeta-Carotene <=> all-trans-Neurosporene. all-trans-zeta-Carotene + Reduced acceptor + Oxygen <=> all-trans-Neurosporene + 2 H2O + Acceptor (R04798, EC 1.3.99.26, 1.3.99.28, 1.3.99.31). Catalysed by phytoene desaturase: crtI.
- all-trans-Neurosporene <=> Lycopene. all-trans-Neurosporene + Reduced acceptor + Oxygen <=> Lycopene + Acceptor + 2 H2O (R04800, EC 1.3.99.26, 1.3.99.31). Catalysed by phytoene desaturase: crtI.
- Pyruvate <=> (S)-2-Acetolactate. (S)-2-Acetolactate + CO2 <=> 2 Pyruvate (R00226, EC 2.2.1.6). Catalysed by acetolactate synthase I/III small subunit: ilvN (VM636_08905).
- 2-Oxobutanoate <=> (S)-2-Aceto-2-hydroxybutanoate. Pyruvate + 2-Oxobutanoate <=> (S)-2-Aceto-2-hydroxybutanoate + CO2 (R08648, EC 2.2.1.6). Catalysed by acetolactate synthase I/III small subunit: ilvN.
- L-Histidinol phosphate <=> L-Histidinol. L-Histidinol phosphate + H2O <=> L-Histidinol + Orthophosphate (R03013, EC 3.1.3.15). Catalysed by histidinol-phosphatase: hisN (VM636_10110).
- L-Histidinol <=> L-Histidinal. L-Histidinol + NAD+ <=> L-Histidinal + NADH + H+ (R03012, EC 1.1.1.23). Catalysed by histidinol dehydrogenase: hisD (VM636_22705).
- L-Histidinal <=> L-Histidine. L-Histidinal + H2O + NAD+ <=> L-Histidine + NADH + H+ (R01163, EC 1.1.1.23). Catalysed by histidinol dehydrogenase: hisD.
- L-Glutamate <=> L-Glutamyl-tRNA(Glu). tRNA(Glu) + L-Glutamate + ATP <=> L-Glutamyl-tRNA(Glu) + Diphosphate + AMP (R05578, EC 6.1.1.17). Catalysed by glutamyl-tRNA synthetase: gltX (VM636_08780).
- Uroporphyrinogen III <=> Coproporphyrinogen III. Uroporphyrinogen III <=> Coproporphyrinogen III + 4 CO2 (R03197, EC 4.1.1.37). Catalysed by uroporphyrinogen decarboxylase: hemE (VM636_05615).
- Glycine <=> Ammonia. Glycine + Tetrahydrofolate + NAD+ <=> 5,10-Methylenetetrahydrofolate + Ammonia + CO2 + NADH + H+ (R01221, EC 1.4.1.27). Catalysed by dihydrolipoyl dehydrogenase: lpdA (VM636_22120); glycine cleavage system T protein (aminomethyltransferase): gcvT (VM636_09100).
- 5-Amino-6-(1-D-ribitylamino)uracil + L-3,4-Dihydroxybutan-2-one 4-phosphate <=> 6,7-Dimethyl-8-(D-ribityl)lumazine. 5-Amino-6-(1-D-ribitylamino)uracil + L-3,4-Dihydroxybutan-2-one 4-phosphate <=> 6,7-Dimethyl-8-(D-ribityl)lumazine + 2 H2O + Orthophosphate (R04457, EC 2.5.1.78). Catalysed by 6,7-dimethyl-8-ribityllumazine synthase: ribH (VM636_25340).
- 1-Deoxy-D-xylulose 5-phosphate <=> 2-C-Methyl-D-erythritol 4-phosphate. 2-C-Methyl-D-erythritol 4-phosphate + NADP+ <=> 1-Deoxy-D-xylulose 5-phosphate + NADPH + H+ (R05688, EC 1.1.1.267). Catalysed by 1-deoxy-D-xylulose-5-phosphate reductoisomerase: dxr (VM636_08210).
- 2-C-Methyl-D-erythritol 2,4-cyclodiphosphate <=> 1-Hydroxy-2-methyl-2-butenyl 4-diphosphate. 2-C-Methyl-D-erythritol 2,4-cyclodiphosphate + 2 Reduced ferredoxin <=> 1-Hydroxy-2-methyl-2-butenyl 4-diphosphate + H2O + 2 Oxidized ferredoxin (R08689, EC 1.17.7.1). Catalysed by (E)-4-hydroxy-3-methylbut-2-enyl-diphosphate synthase: ispG (VM636_02770), ispG (VM636_08200).
- 2-C-Methyl-D-erythritol 2,4-cyclodiphosphate <=> 1-Hydroxy-2-methyl-2-butenyl 4-diphosphate. 1-Hydroxy-2-methyl-2-butenyl 4-diphosphate + H2O + Oxidized flavodoxin <=> 2-C-Methyl-D-erythritol 2,4-cyclodiphosphate + Reduced flavodoxin (R10859, EC 1.17.7.3). Catalysed by (E)-4-hydroxy-3-methylbut-2-enyl-diphosphate synthase: ispG.
- L-Methionine <=> S-Adenosyl-L-methionine. Orthophosphate + Diphosphate + S-Adenosyl-L-methionine <=> ATP + L-Methionine + H2O (R00177, EC 2.5.1.6). Catalysed by S-adenosylmethionine synthetase: metK (VM636_25235).
- 4-Phospho-L-aspartate <=> L-Aspartate 4-semialdehyde. L-Aspartate 4-semialdehyde + Orthophosphate + NADP+ <=> 4-Phospho-L-aspartate + NADPH + H+ (R02291, EC 1.2.1.11). Catalysed by aspartate-semialdehyde dehydrogenase: VM636_14100, VM636_20340.
- (2S,4S)-4-Hydroxy-2,3,4,5-tetrahydrodipicolinate <=> 2,3,4,5-Tetrahydrodipicolinate. 2,3,4,5-Tetrahydrodipicolinate + NAD+ + H2O <=> (2S,4S)-4-Hydroxy-2,3,4,5-tetrahydrodipicolinate + NADH + H+ (R04198, EC 1.17.1.8). Catalysed by 4-hydroxy-tetrahydrodipicolinate reductase: dapB (VM636_08015).
- (2S,4S)-4-Hydroxy-2,3,4,5-tetrahydrodipicolinate <=> 2,3,4,5-Tetrahydrodipicolinate. 2,3,4,5-Tetrahydrodipicolinate + NADP+ + H2O <=> (2S,4S)-4-Hydroxy-2,3,4,5-tetrahydrodipicolinate + NADPH + H+ (R04199, EC 1.17.1.8). Catalysed by 4-hydroxy-tetrahydrodipicolinate reductase: dapB.
- LL-2,6-Diaminoheptanedioate <=> meso-2,6-Diaminoheptanedioate (R02735, EC 5.1.1.7). Catalysed by diaminopimelate epimerase: dapF (VM636_07740).
- 3-Dehydroquinate <=> 3-Dehydroshikimate. 3-Dehydroquinate <=> 3-Dehydroshikimate + H2O (R03084, EC 4.2.1.10). Catalysed by 3-dehydroquinate dehydratase II: aroQ (VM636_23090).
- 1-alpha-D-[(1->4)-alpha-D-Glucosyl](n-1)-alpha-D-glucopyranoside <=> alpha,alpha-Trehalose. 1-alpha-D-[(1->4)-alpha-D-Glucosyl](n-1)-alpha-D-glucopyranoside + H2O <=> alpha,alpha-Trehalose + Maltodextrin (R11256, EC 3.2.1.141). Catalysed by maltooligosyltrehalose trehalohydrolase: treZ (VM636_05310).
- L-Aspartate <=> beta-Alanine. L-Aspartate <=> beta-Alanine + CO2 (R00489, EC 4.1.1.11). Catalysed by aspartate 1-decarboxylase: panD (VM636_01995).
- (R)-Pantoate + beta-Alanine <=> Pantothenate. ATP + (R)-Pantoate + beta-Alanine <=> AMP + Diphosphate + Pantothenate (R02473, EC 6.3.2.1). Catalysed by pantoate--beta-alanine ligase: panC (VM636_13475).
- L-Homoserine <=> O-Phospho-L-homoserine. ATP + L-Homoserine <=> ADP + O-Phospho-L-homoserine (R01771, EC 2.7.1.39). Catalysed by homoserine kinase: thrB (VM636_09610).
- 3-Methyl-2-oxobutanoic acid + Acetyl-CoA <=> alpha-Isopropylmalate. alpha-Isopropylmalate + CoA <=> Acetyl-CoA + 3-Methyl-2-oxobutanoic acid + H2O (R01213, EC 2.3.3.13). Catalysed by 2-isopropylmalate synthase: cimA (VM636_08855).
- 3-Dehydroshikimate <=> 3,4-Dihydroxybenzoate. 3-Dehydroshikimate <=> 3,4-Dihydroxybenzoate + H2O (R01627, EC 4.2.1.118). Catalysed by 3-dehydroshikimate dehydratase: VM636_03150.
- L-Glutamate + L-Cysteine => gamma-L-Glutamyl-L-cysteine. ATP + L-Glutamate + L-Cysteine <=> ADP + Orthophosphate + gamma-L-Glutamyl-L-cysteine (R00894, EC 6.3.2.2). Catalysed by glutamate---cysteine ligase: egtA (VM636_01770).
- gamma-L-Glutamyl-L-cysteine + Hercynine => gamma-L-Glutamyl-S-(hercyn-2-yl)-L-cysteine S-oxide. Hercynine + gamma-L-Glutamyl-L-cysteine + Oxygen <=> gamma-L-Glutamyl-S-(hercyn-2-yl)-L-cysteine S-oxide + H2O (R11013, EC 1.14.99.50). Catalysed by gamma-glutamyl hercynylcysteine S-oxide synthase: egtB (VM636_01775).
- Ultra-long-chain mono-unsaturated trans-2-enoyl-[acyl-carrier protein] <=> Ultra-long-chain mono-unsaturated acyl-[acyl-carrier protein]. Ultra-long-chain mono-unsaturated acyl-[acyl-carrier protein] + NAD+ <=> Ultra-long-chain mono-unsaturated trans-2-enoyl-[acyl-carrier protein] + NADH + H+ (R13269, EC 1.3.1.118). Catalysed by meromycolic acid enoyl-[acyl-carrier protein] reductase: fabI (VM636_23670).
- Ultra-long-chain di-unsaturated trans-2-enoyl-[acyl-carrier protein] <=> Ultra-long-chain di-unsaturated acyl-[acyl-carrier protein]. Ultra-long-chain di-unsaturated acyl-[acyl-carrier protein] + NAD+ <=> Ultra-long-chain di-unsaturated trans-2-enoyl-[acyl-carrier protein] + NADH + H+ (R13273, EC 1.3.1.118). Catalysed by meromycolic acid enoyl-[acyl-carrier protein] reductase: fabI.
- Phosphoenolpyruvate + Glycerone <=> Pyruvate + Glycerone phosphate (R01012, EC 2.7.1.121). Catalysed by phosphoenolpyruvate---glycerone phosphotransferase subunit DhaK: dhaK (VM636_27990).
- Pyruvate <=> Phosphoenolpyruvate. ATP + Pyruvate <=> ADP + Phosphoenolpyruvate (R00200, EC 2.7.1.40). Catalysed by pyruvate kinase: pyk (VM636_09300), pyk (VM636_22855).
- Pyruvate <=> Acetyl-CoA. Pyruvate + CoA + NAD+ <=> Acetyl-CoA + CO2 + NADH + H+ (R00209, EC 1.2.1.104). Catalysed by pyruvate dehydrogenase E1 component: aceE (VM636_21390), aceE (VM636_22105); dihydrolipoyl dehydrogenase: lpdA.
- Pyruvate <=> Acetyl-CoA. 2 Reduced ferredoxin + Acetyl-CoA + CO2 + 2 H+ <=> 2 Oxidized ferredoxin + Pyruvate + CoA (R01196, EC 1.2.7.11). Catalysed by 2-oxoglutarate/2-oxoacid ferredoxin oxidoreductase subunit beta: VM636_12525.
- Dehypoxanthine futalosine <=> Cyclic dehypoxanthine futalosine. Dehypoxanthine futalosine + S-Adenosyl-L-methionine <=> Cyclic dehypoxanthine futalosine + 5'-Deoxyadenosine + L-Methionine (R08588, EC 1.21.98.1). Catalysed by cyclic dehypoxanthinyl futalosine synthase: mqnC (VM636_12735).
- 2-Oxoglutarate <=> Succinyl-CoA. 2 Reduced ferredoxin + Succinyl-CoA + CO2 + 2 H+ <=> 2 Oxidized ferredoxin + 2-Oxoglutarate + CoA (R01197, EC 1.2.7.11, 1.2.7.3). Catalysed by 2-oxoglutarate/2-oxoacid ferredoxin oxidoreductase subunit beta: VM636_12525.
- 2-Oxoglutarate <=> Succinyl-CoA. 2-Oxoglutarate + CoA + NAD+ <=> Succinyl-CoA + CO2 + NADH + H+ (R08549, EC 1.2.1.105). Catalysed by dihydrolipoyl dehydrogenase: lpdA.
- L-Glutamate <=> 2-Oxoglutarate. 2 L-Glutamate + NADP+ <=> L-Glutamine + 2-Oxoglutarate + NADPH + H+ (R00114, EC 1.4.1.13). Catalysed by glutamate synthase (NADPH) large chain: gltB (VM636_22815).
- L-Glutamate <=> L-Glutamyl 5-phosphate. ATP + L-Glutamate <=> ADP + L-Glutamyl 5-phosphate (R00239, EC 2.7.2.11). Catalysed by glutamate 5-kinase: proB (VM636_20550).
- N-Acetyl-L-glutamate <=> N-Acetyl-L-glutamate 5-phosphate. ATP + N-Acetyl-L-glutamate <=> ADP + N-Acetyl-L-glutamate 5-phosphate (R02649, EC 2.7.2.8). Catalysed by acetylglutamate kinase: argB (VM636_24705).
- Uroporphyrinogen I <=> Coproporphyrinogen I. Uroporphyrinogen I <=> Coproporphyrinogen I + 4 CO2 (R04972, EC 4.1.1.37). Catalysed by uroporphyrinogen decarboxylase: hemE.
- L-Serine <=> O-Phospho-L-serine. O-Phospho-L-serine + H2O <=> L-Serine + Orthophosphate (R00582, EC 3.1.3.3). Catalysed by phosphoserine phosphatase: serB (VM636_23720).
- O-Phospho-L-serine <=> 3-Phosphonooxypyruvate. O-Phospho-L-serine + 2-Oxoglutarate <=> 3-Phosphonooxypyruvate + L-Glutamate (R04173, EC 2.6.1.52). Catalysed by phosphoserine aminotransferase: serC (VM636_17195).
- L-Serine <=> L-Cysteine. L-Serine + Hydrogen sulfide <=> L-Cysteine + H2O (R00891, EC 4.2.1.22). Catalysed by cystathionine beta-synthase: VM636_18455.
- L-Serine <=> L-Cystathionine. L-Serine + L-Homocysteine <=> L-Cystathionine + H2O (R01290, EC 4.2.1.22). Catalysed by cystathionine beta-synthase: VM636_18455.
- L-Cystathionine <=> L-Cysteine. L-Cystathionine + H2O <=> L-Cysteine + Ammonia + 2-Oxobutanoate (R01001, EC 4.4.1.1). Catalysed by cystathionine gamma-lyase: VM636_15475.
- L-Homocysteine <=> L-Methionine. 5-Methyltetrahydropteroyltri-L-glutamate + L-Homocysteine <=> Tetrahydropteroyltri-L-glutamate + L-Methionine (R04405, EC 2.1.1.14). Catalysed by 5-methyltetrahydropteroyltriglutamate--homocysteine methyltransferase: metE (VM636_29195).
- L-Homocysteine <=> L-Methionine. S-Methyl-L-methionine + L-Homocysteine <=> 2 L-Methionine (R11063, EC 2.1.1.10). Catalysed by homocysteine S-methyltransferase: mmuM (VM636_05145).
- Ammonia <=> L-Glutamine. L-Glutamine + H2O <=> L-Glutamate + Ammonia (R00256, EC 6.3.5.5). Catalysed by carbamoyl-phosphate synthase large subunit: carB; carbamoyl-phosphate synthase small subunit: carA.
- ATP + Glycerol <=> ADP + sn-Glycerol 3-phosphate (R00847, EC 2.7.1.30). Catalysed by glycerol kinase: glpK (VM636_12935), glpK (VM636_24370).
- N-Acetyl-L-glutamate 5-semialdehyde <=> N-Acetyl-L-glutamate 5-phosphate. N-Acetyl-L-glutamate 5-semialdehyde + Orthophosphate + NADP+ <=> N-Acetyl-L-glutamate 5-phosphate + NADPH + H+ (R03443, EC 1.2.1.38). Catalysed by N-acetyl-gamma-glutamyl-phosphate reductase: argC (VM636_24695).
- D-Glyceraldehyde 3-phosphate <=> Glycerone phosphate (R01015, EC 5.3.1.1). Catalysed by triosephosphate isomerase (TIM): tpiA (VM636_23160).
- D-Glyceraldehyde 3-phosphate <=> 3-Phospho-D-glyceroyl phosphate. D-Glyceraldehyde 3-phosphate + Orthophosphate + NAD+ <=> 3-Phospho-D-glyceroyl phosphate + NADH + H+ (R01061, EC 1.2.1.12). Catalysed by glyceraldehyde 3-phosphate dehydrogenase (phosphorylating): gap (VM636_00345).
- D-Fructose 6-phosphate <=> D-Fructose 1,6-bisphosphate. D-Fructose 1,6-bisphosphate + H2O <=> D-Fructose 6-phosphate + Orthophosphate (R00762, EC 3.1.3.11). Catalysed by fructose-1,6-bisphosphatase II: glpX (VM636_10745).
- 2-Oxoadipate <=> Glutaryl-CoA. 2-Oxoadipate + CoA + NAD+ <=> Glutaryl-CoA + CO2 + NADH + H+ (R01933, EC 1.2.1.-). Catalysed by dihydrolipoyl dehydrogenase: lpdA.
- D-Glucose 1-phosphate <=> alpha-D-Glucose 6-phosphate (R00959, EC 5.4.2.2). Catalysed by phosphoglucomutase: pgm (VM636_28905).
- beta-D-Glucose 6-phosphate <=> D-Glucono-1,5-lactone 6-phosphate. beta-D-Glucose 6-phosphate + NADP+ <=> D-Glucono-1,5-lactone 6-phosphate + NADPH + H+ (R02736, EC 1.1.1.363, 1.1.1.49). Catalysed by glucose-6-phosphate 1-dehydrogenase: zwf (VM636_03130), zwf (VM636_23195).
- 6-Phospho-D-gluconate <=> D-Ribulose 5-phosphate. 6-Phospho-D-gluconate + NADP+ <=> D-Ribulose 5-phosphate + CO2 + NADPH + H+ (R01528, EC 1.1.1.44). Catalysed by 6-phosphogluconate dehydrogenase: gndA (VM636_01985), gnd (VM636_03145), gnd (VM636_15255).
- 6-Phospho-D-gluconate <=> D-Ribulose 5-phosphate. 6-Phospho-D-gluconate + NAD+ <=> D-Ribulose 5-phosphate + CO2 + NADH + H+ (R10221, EC 1.1.1.343). Catalysed by 6-phosphogluconate dehydrogenase: gndA, gnd.
- beta-D-Glucose 6-phosphate <=> D-Glucono-1,5-lactone 6-phosphate. beta-D-Glucose 6-phosphate + NAD+ <=> D-Glucono-1,5-lactone 6-phosphate + NADH + H+ (R10907, EC 1.1.1.363). Catalysed by glucose-6-phosphate 1-dehydrogenase: zwf.
- D-Glucose 1-phosphate <=> D-Glucose 6-phosphate (R08639, EC 5.4.2.2). Catalysed by phosphoglucomutase: pgm.
- myo-Inositol <=> 2,4,6/3,5-Pentahydroxycyclohexanone. myo-Inositol + NAD+ <=> 2,4,6/3,5-Pentahydroxycyclohexanone + NADH + H+ (R01183, EC 1.1.1.18). Catalysed by myo-inositol 2-dehydrogenase / D-chiro-inositol 1-dehydrogenase: VM636_02385.
- Succinate <=> Succinyl-CoA. ATP + Succinate + CoA <=> ADP + Orthophosphate + Succinyl-CoA (R00405, EC 6.2.1.5). Catalysed by succinyl-CoA synthetase alpha subunit: sucD (VM636_11690), sucD (VM636_26525); succinyl-CoA synthetase beta subunit: sucC (VM636_11695), sucC (VM636_26520).
- IMP <=> 1-(5'-Phosphoribosyl)-5-formamido-4-imidazolecarboxamide. IMP + H2O <=> 1-(5'-Phosphoribosyl)-5-formamido-4-imidazolecarboxamide (R01127, EC 3.5.4.10). Catalysed by phosphoribosylaminoimidazolecarboxamide formyltransferase / IMP cyclohydrolase: purH (VM636_11665).
- Xanthosine 5'-phosphate <=> Xanthine. Xanthosine 5'-phosphate + Diphosphate <=> Xanthine + 5-Phospho-alpha-D-ribose 1-diphosphate (R02142, EC 2.4.2.8). Catalysed by hypoxanthine phosphoribosyltransferase: hpt (VM636_13585).
- Sulfate <=> Adenylyl sulfate. ATP + Sulfate <=> Diphosphate + Adenylyl sulfate (R00529, EC 2.7.7.4). Catalysed by sulfate adenylyltransferase subunit 2: cysD (VM636_05230).
- 5-Phosphoribosylamine <=> 5-Phospho-alpha-D-ribose 1-diphosphate. 5-Phosphoribosylamine + Diphosphate + L-Glutamate <=> L-Glutamine + 5-Phospho-alpha-D-ribose 1-diphosphate + H2O (R01072, EC 2.4.2.14). Catalysed by amidophosphoribosyltransferase: purF (VM636_16155).
- 5'-Phosphoribosyl-N-formylglycinamide <=> 2-(Formamido)-N1-(5'-phosphoribosyl)acetamidine. ATP + 5'-Phosphoribosyl-N-formylglycinamide + L-Glutamine + H2O <=> ADP + Orthophosphate + 2-(Formamido)-N1-(5'-phosphoribosyl)acetamidine + L-Glutamate (R04463, EC 6.3.5.3). Catalysed by phosphoribosylformylglycinamidine synthase subunit PurL: purL (VM636_16140).
- 2-(Formamido)-N1-(5'-phosphoribosyl)acetamidine <=> Aminoimidazole ribotide. ATP + 2-(Formamido)-N1-(5'-phosphoribosyl)acetamidine <=> ADP + Orthophosphate + Aminoimidazole ribotide (R04208, EC 6.3.3.1). Catalysed by phosphoribosylformylglycinamidine cyclo-ligase: purM (VM636_16160).
- 1-(5'-Phosphoribosyl)-5-amino-4-(N-succinocarboxamide)-imidazole <=> 1-(5'-Phosphoribosyl)-5-amino-4-imidazolecarboxamide. 1-(5'-Phosphoribosyl)-5-amino-4-(N-succinocarboxamide)-imidazole <=> Fumarate + 1-(5'-Phosphoribosyl)-5-amino-4-imidazolecarboxamide (R04559, EC 4.3.2.2). Catalysed by adenylosuccinate lyase: purB (VM636_26015).
- 1-(5'-Phosphoribosyl)-5-amino-4-imidazolecarboxamide <=> 1-(5'-Phosphoribosyl)-5-formamido-4-imidazolecarboxamide. 10-Formyltetrahydrofolate + 1-(5'-Phosphoribosyl)-5-amino-4-imidazolecarboxamide <=> Tetrahydrofolate + 1-(5'-Phosphoribosyl)-5-formamido-4-imidazolecarboxamide (R04560, EC 2.1.2.3). Catalysed by phosphoribosylaminoimidazolecarboxamide formyltransferase / IMP cyclohydrolase: purH.
- Butanoyl-CoA <=> Crotonoyl-CoA. Butanoyl-CoA + NADP+ <=> Crotonoyl-CoA + NADPH + H+ (R09738, EC 1.3.1.86). Catalysed by crotonyl-CoA reductase: ccrA (VM636_03870).
- Links Very-long-chain acyl-[acyl-carrier protein] and Very-long-chain trans-2-enoyl-[acyl-carrier protein]. Very-long-chain acyl-[acyl-carrier protein] + NAD+ <=> Very-long-chain trans-2-enoyl-[acyl-carrier protein] + NADH + H+ (R13265, EC 1.3.1.118). Catalysed by meromycolic acid enoyl-[acyl-carrier protein] reductase: fabI.
- (S)-3-Methyl-2-oxopentanoic acid + Enzyme N6-(lipoyl)lysine <=> [Dihydrolipoyllysine-residue (2-methylpropanoyl)transferase] S-(2-methylbutanoyl)dihydrolipoyllysine + CO2 (R04225, EC 1.2.4.4). Catalysed by 2-oxoisovalerate dehydrogenase E1 component subunit alpha: pdhA (VM636_14915), pdhA (VM636_14980).
- Enzyme N6-(dihydrolipoyl)lysine + NAD+ <=> Enzyme N6-(lipoyl)lysine + NADH + H+ (R07618, EC 1.8.1.4). Catalysed by dihydrolipoyl dehydrogenase: lpdA.
- Long-chain acyl-[acyl-carrier protein] + NAD+ <=> Long-chain trans-2-enoyl-[acyl-carrier protein] + NADH + H+ (R13261, EC 1.3.1.118). Catalysed by meromycolic acid enoyl-[acyl-carrier protein] reductase: fabI.

Other genes on the map
- ppdK (VM636_02255): pyruvate, orthophosphate dikinase [K01006; EC 2.7.9.1]
- ppdK (VM636_21100): pyruvate, orthophosphate dikinase [K01006; EC 2.7.9.1]

Modules complete in this genome
- Histidine biosynthesis, PRPP => histidine (M00026)
- C5 isoprenoid biosynthesis, non-mevalonate pathway (M00096)
- Ornithine-ammonia cycle (M00978)
